Nucleotide Metabolism in Clostridium acetobutylicum ATCC 824
Subsystem of Clostridium acetobutylicum ATCC 824 (jmcamza/biotech-strains-gems), a genome-scale metabolic model of Clostridium acetobutylicum ATCC 824. It holds 4 reactions and 4 genes.
The model file names no subsystems; reactions are grouped by the subsystem or pathway that their identifiers have in BiGG, VMH, KEGG or MetaCyc, so a group may be only a fragment of its pathway.

1. Adenylate kinase (Inorganic triphosphate), EC 2.7.4.3
   AMP + Inorganic triphosphate <-> ADP + Diphosphate  (cytosol)
   Genes: NP_349711.1

2. CMP deaminase, EC 3.5.4.12
   CMP + H+ + H2O -> Ammonium + UMP  (cytosol)
   Genes: NP_349479.1

3. CTP synthase  NH3, EC 6.3.4.2
   ATP + Ammonium + UTP -> ADP + CTP + 2 H+ + Phosphate  (cytosol)
   Genes: NP_349494.1

4. 5-Methylcytosine aminohydrolase, EC 3.5.4.1
   H+ + H2O + 5-Methylcytosine <-> Ammonium + Thymine  (cytosol)
   Genes: NP_346768.1

Genes: NP_349711.1, NP_349479.1, NP_349494.1, NP_346768.1